Metabolism of xenobiotics by cytochrome P450 in Streptococcus gordonii
Subsystem of 1302.83 (emmamglass/PATHGENN), a genome-scale metabolic model of Streptococcus gordonii. It holds 20 reactions and 5 genes.
The model file names no subsystems; reactions are grouped by the subsystem or pathway that their identifiers have in BiGG, VMH, KEGG or MetaCyc, so a group may be only a fragment of its pathway.
The model names genes by KEGG entries, such as sar:SAR0971. These are probably homologs, not this organism's own genes.

reaction | equation | compartment | EC | gene rule | PMID
rxn16246_c: glutathione-S-transferase | GSH + 2,3-Epoxyaflatoxin B1 <=> Aflatoxin B1exo-8,9-epoxide-GSH | cytosol | 2.5.1.18 | sar:SAR0971 or sjp:SJA_C1-19860 | -
rxn04895_c: 1,1-Dichloroethylene-Epoxide:Glutathione S-(Chloroepoxyethyl)Transferase [2-(S-Glutathionyl)Acetyl-Chloride-Forming] | 2,2-Dichlorooxirane + GSH <=> 2-(S-Glutathionyl)acetyl chloride + Cl- + H+ | cytosol | 2.5.1.18 | sar:SAR0971 or sjp:SJA_C1-19860 | -
rxn04903_c: Trichloroethene:Glutathione S-(1,2-Dichlorovinyl)Transferase | TCE + GSH <=> DCVG + H+ + Cl- | cytosol | 2.5.1.18 | sar:SAR0971 or sjp:SJA_C1-19860 | -
rxn07181_c: 2-(S-Glutathionyl)Acetyl-Chloride:Glutathione 2-(S-Glutathionyl)Acetyltransferase | GSH + 2-(S-Glutathionyl)acetyl chloride <=> 2-(S-Glutathionyl)acetyl glutathione + H+ + Cl- | cytosol | 2.5.1.18 | sar:SAR0971 or sjp:SJA_C1-19860 | -
rxn04896_c: Chloroacetyl-Chloride:Glutathione S-Chloroacetyltransferase | Chloroacetyl chloride + GSH <=> S-(2-Chloroacetyl)glutathione + H+ + Cl- | cytosol | 2.5.1.18 | sar:SAR0971 or sjp:SJA_C1-19860 | -
rxn04832_c: 1-Nitro-5-Hydroxy-6-Glutathionyl-5,6-Dihydronaphthalene Glutathione-Lyase (Epoxide-Forming) | 1-Nitronaphthalene-5,6-oxide + GSH <=> 1-Nitro-5-hydroxy-6-glutathionyl-5,6-dihydronaphthalene | cytosol | 2.5.1.18 | sar:SAR0971 or sjp:SJA_C1-19860 | -
rxn04830_c: 1-Nitro-7-Hydroxy-8-Glutathionyl-7,8-Dihydronaphthalene Glutathione-Lyase (Epoxide-Forming) | 1-Nitronaphthalene-7,8-oxide + GSH <=> 1-Nitro-7-hydroxy-8-glutathionyl-7,8-dihydronaphthalene | cytosol | 2.5.1.18 | sar:SAR0971 or sjp:SJA_C1-19860 | -
rxn04873_c: 2,3-Dihydro-2-S-Glutathionyl-3-Hydroxy Bromobenzene Glutathione-Lyase (Epoxide-Forming) | Bromobenzene-2,3-oxide + GSH <=> 2,3-Dihydro-2-S-glutathionyl-3-hydroxy bromobenzene | cytosol | 2.5.1.18 | sar:SAR0971 or sjp:SJA_C1-19860 | -
rxn15652_c: 7,8-dihydro-7-hydroxy-8-S-glutathionyl-benzo[a]pyrene hydrolase | Benzo[a]pyrene-cis-7,8-dihydrodiol + GSH <=> 7,8-Dihydro-7-hydroxy-8-S-glutathionyl-benzo[a]pyrene + H2O | cytosol | 2.5.1.18 | sar:SAR0971 or sjp:SJA_C1-19860 | -
rxn04811_c: (1S)-Hydroxy-(2S)-Glutathionyl-1,2-Dihydronaphthalene Glutathione-Lyase (Epoxide-Forming) | (1S,2R)-Naphthalene epoxide + GSH <=> (1S)-Hydroxy-(2S)-glutathionyl-1,2-dihydronaphthalene | cytosol | 2.5.1.18 | sar:SAR0971 or sjp:SJA_C1-19860 | -
rxn04894_c: S-(2,2-Dichloro-1-Hydroxy)Ethyl-Glutathione 2,2-Dichloroacetaldehyde-Lyase (Glutathione-Forming) | 2,2-Dichloroacetaldehyde + GSH <=> S-(2,2-Dichloro-1-hydroxy)ethyl glutathione | cytosol | 2.5.1.18 | sar:SAR0971 or sjp:SJA_C1-19860 | -
rxn04886_c: 4,5-Dihydro-4-Hydroxy-5-S-Glutathionyl-Benzo[A]Pyrene Glutathione-Lyase (Epoxide-Forming) | Benzo[a]pyrene-4,5-oxide + GSH <=> 4,5-Dihydro-4-hydroxy-5-S-glutathionyl-benzo[a]pyrene | cytosol | 2.5.1.18 | sar:SAR0971 or sjp:SJA_C1-19860 | -
rxn31883_c: 2-Bromoacetaldehyde:Glutathione S-(Formylmethyl)Transferase | 2-Bromoacetaldehyde + GSH <=> HBr + S-(Formylmethyl)glutathione + H+ | cytosol | 2.5.1.18 | sar:SAR0971 or sjp:SJA_C1-19860 | -
rxn32152_c: 1,2-Dibromoethane:Glutathione Ethylenetransferase | 1,2-Dibromoethane + GSH <=> Glutathione episulfonium ion + H+ + 2 HBr | cytosol | 2.5.1.18 | sar:SAR0971 or sjp:SJA_C1-19860 | -
rxn04810_c: (1R)-Glutathionyl-(2R)-Hydroxy-1,2-Dihydronaphthalene Glutathione-Lyase (Epoxide-Forming) | GSH + (1S,2R)-Naphthalene epoxide <=> (1R)-Glutathionyl-(2R)-hydroxy-1,2-dihydronaphthalene | cytosol | 2.5.1.18 | sar:SAR0971 or sjp:SJA_C1-19860 | -
rxn04872_c: 3,4-Dihydro-3-Hydroxy-4-S-Glutathionyl Bromobenzene Glutathione-Lyase (Epoxide-Forming) | Bromobenzene-3,4-oxide + GSH <=> 3,4-Dihydro-3-hydroxy-4-S-glutathionyl bromobenzene | cytosol | 2.5.1.18 | sar:SAR0971 or sjp:SJA_C1-19860 | -
rxn04833_c: 1-Nitro-5-Glutathionyl-6-Hydroxy-5,6-Dihydronaphthalene Glutathione-Lyase (Epoxide-Forming) | GSH + 1-Nitronaphthalene-5,6-oxide <=> 1-Nitro-5-glutathionyl-6-hydroxy-5,6-dihydronaphthalene | cytosol | 2.5.1.18 | sar:SAR0971 or sjp:SJA_C1-19860 | -
rxn04809_c: (1R)-Hydroxy-(2R)-Glutathionyl-1,2-Dihydronaphthalene Glutathione-Lyase (Epoxide-Forming) | (1R,2S)-Naphthalene epoxide + GSH <=> (1R)-Hydroxy-(2R)-glutathionyl-1,2-dihydronaphthalene | cytosol | 2.5.1.18 | sar:SAR0971 or sjp:SJA_C1-19860 | -
rxn04831_c: 1-Nitro-7-Glutathionyl-8-Hydroxy-7,8-Dihydronaphthalene Glutathione-Lyase (Epoxide-Forming) | GSH + 1-Nitronaphthalene-7,8-oxide <=> 1-Nitro-7-glutathionyl-8-hydroxy-7,8-dihydronaphthalene | cytosol | 2.5.1.18 | sar:SAR0971 or sjp:SJA_C1-19860 | -
rxn32682_c: Trichloroethanol:NAD+ oxidoreductase | Chloral hydrate + NADH + H+ <=> Trichloroethanol + H2O + NAD | cytosol | 1.1.1.1 | bxe:Bxe_B2357 or sgo:SGO_0565 or sgo:SGO_1774 | -